One subsystem of AGORA 1.03 Prevotella conceptionensis 9403948, a genome-scale metabolic model of Prevotella conceptionensis 9403948: 8 reactions and 10 genes.

1. D-Fructose 1-Phosphate D-Glyceraldehyde-3-Phosphate-Lyase, EC 4.1.2.13
   D-Fructose 1-phosphate ⇌ Dihydroxyacetone phosphate + D-Glyceraldehyde  (cytosol)
   Genes: g.25401.CDS.1922

2. Mannose-1-Phosphate Guanylyltransferase (GDP), EC 2.7.7.22
   GDP + H+ + D-Mannose 1-phosphate → GDP-alpha-D-mannose(2-) + phosphate  (cytosol)
   Genes: (g.25401.CDS.2618 or g.25401.CDS.2145) or (g.25401.CDS.2145 or g.25401.CDS.2618)

3. GDP-D-Mannose Dehydratase, EC 4.2.1.47
   GDP-alpha-D-mannose(2-) → GDP-4-dehydro-6-deoxy-alpha-D-mannose(2-) + H2O  (cytosol)
   Genes: g.25401.CDS.2391

4. GDP-L-Fucose Synthase, EC 1.1.1.271
   GDP-4-dehydro-6-deoxy-alpha-D-mannose(2-) + H+ + NADPH → GDP-L-fucose(2-) + NADP+  (cytosol)
   Genes: g.25401.CDS.2444

5. Phosphomannomutase, EC 5.4.2.8
   D-Mannose 1-phosphate ⇌ D-Mannose 6-phosphate  (cytosol)
   Genes: g.25401.CDS.1053

6. Mannose-6-Phosphate Isomerase, EC 5.3.1.8
   D-Mannose 6-phosphate ⇌ D-Fructose 6-phosphate  (cytosol)
   Genes: g.25401.CDS.3592

7. xylose isomerase, EC 5.3.1.5
   D-glucose ⇌ D-Fructose  (cytosol)
   Genes: g.25401.CDS.2733

8. Hexokinase (D-Fructose:ATP), EC 2.7.1.1, 2.7.1.4
   ATP + D-Fructose → ADP + D-Fructose 6-phosphate + H+  (cytosol)
   Genes: g.25401.CDS.23 or g.25401.CDS.727

Genes: g.25401.CDS.1922, g.25401.CDS.2444, g.25401.CDS.2391, g.25401.CDS.23, g.25401.CDS.727, g.25401.CDS.2618, g.25401.CDS.2145, g.25401.CDS.3592, g.25401.CDS.1053, g.25401.CDS.2733

Subsystem: Fructose and mannose metabolism